A KEGG organism pathway
Organism: Corynebacterium pseudotuberculosis CIP 52.97 (Prokaryotes > Bacteria > Actinomycetota > Corynebacterium)
The steps and any description are KEGG's general ones. This genome's genes are matched to them by orthology.

Reaction sequence 1
1. D-Glyceraldehyde 3-phosphate + Pyruvate <=> 1-Deoxy-D-xylulose 5-phosphate. Pyruvate + D-Glyceraldehyde 3-phosphate <=> 1-Deoxy-D-xylulose 5-phosphate + CO2 (R05636, EC 2.2.1.7). Catalysed by 1-deoxy-D-xylulose-5-phosphate synthase: dxs (CPCIP5297_06235).
2. 1-Deoxy-D-xylulose 5-phosphate => 2-C-Methyl-D-erythritol 4-phosphate. 2-C-Methyl-D-erythritol 4-phosphate + NADP+ <=> 1-Deoxy-D-xylulose 5-phosphate + NADPH + H+ (R05688, EC 1.1.1.267). Catalysed by 1-deoxy-D-xylulose-5-phosphate reductoisomerase: CPCIP5297_06750.
3. 2-C-Methyl-D-erythritol 4-phosphate => 4-(Cytidine 5'-diphospho)-2-C-methyl-D-erythritol. 2-C-Methyl-D-erythritol 4-phosphate + CTP <=> 4-(Cytidine 5'-diphospho)-2-C-methyl-D-erythritol + Diphosphate (R05633, EC 2.7.7.60). Catalysed by 2-C-methyl-D-erythritol 4-phosphate cytidylyltransferase: CPCIP5297_09135.
4. 4-(Cytidine 5'-diphospho)-2-C-methyl-D-erythritol => 2-Phospho-4-(cytidine 5'-diphospho)-2-C-methyl-D-erythritol. 4-(Cytidine 5'-diphospho)-2-C-methyl-D-erythritol + ATP <=> 2-Phospho-4-(cytidine 5'-diphospho)-2-C-methyl-D-erythritol + ADP (R05634, EC 2.7.1.148). Catalysed by 4-diphosphocytidyl-2-C-methyl-D-erythritol kinase: CPCIP5297_03585.
5. 2-Phospho-4-(cytidine 5'-diphospho)-2-C-methyl-D-erythritol => 2-C-Methyl-D-erythritol 2,4-cyclodiphosphate. 2-Phospho-4-(cytidine 5'-diphospho)-2-C-methyl-D-erythritol <=> 2-C-Methyl-D-erythritol 2,4-cyclodiphosphate + CMP (R05637, EC 4.6.1.12). Catalysed by 2-C-methyl-D-erythritol 2,4-cyclodiphosphate synthase: CPCIP5297_09130.
6. 2-C-Methyl-D-erythritol 2,4-cyclodiphosphate => 1-Hydroxy-2-methyl-2-butenyl 4-diphosphate. 2-C-Methyl-D-erythritol 2,4-cyclodiphosphate + 2 Reduced ferredoxin <=> 1-Hydroxy-2-methyl-2-butenyl 4-diphosphate + H2O + 2 Oxidized ferredoxin (R08689, EC 1.17.7.1). Catalysed by (E)-4-hydroxy-3-methylbut-2-enyl-diphosphate synthase: ispG (CPCIP5297_06740). Alternatively: 1-Hydroxy-2-methyl-2-butenyl 4-diphosphate + H2O + Oxidized flavodoxin <=> 2-C-Methyl-D-erythritol 2,4-cyclodiphosphate + Reduced flavodoxin (R10859, EC 1.17.7.3). Catalysed by (E)-4-hydroxy-3-methylbut-2-enyl-diphosphate synthase: ispG.
7. 1-Hydroxy-2-methyl-2-butenyl 4-diphosphate => Isopentenyl diphosphate. 1-Hydroxy-2-methyl-2-butenyl 4-diphosphate + 2 Reduced ferredoxin + 2 H+ <=> Isopentenyl diphosphate + 2 Oxidized ferredoxin + H2O (R05884, EC 1.17.7.4). Catalysed by 4-hydroxy-3-methylbut-2-en-1-yl diphosphate reductase: CPCIP5297_03885.
8. Isopentenyl diphosphate <=> Dimethylallyl diphosphate (R01123, EC 5.3.3.2). Catalysed by isopentenyl-diphosphate Delta-isomerase: CPCIP5297_07880.

Reaction sequence 2
1. Dimethylallyl diphosphate + Isopentenyl diphosphate => Geranyl diphosphate. Dimethylallyl diphosphate + Isopentenyl diphosphate <=> Diphosphate + Geranyl diphosphate (R01658, EC 2.5.1.1). Catalysed by geranylgeranyl diphosphate synthase, type I: CPCIP5297_07280.
2. Geranyl diphosphate + Isopentenyl diphosphate => trans,trans-Farnesyl diphosphate. Geranyl diphosphate + Isopentenyl diphosphate <=> Diphosphate + trans,trans-Farnesyl diphosphate (R02003, EC 2.5.1.10). Catalysed by geranylgeranyl diphosphate synthase, type I: CPCIP5297_07280.
3. trans,trans-Farnesyl diphosphate + Isopentenyl diphosphate => Geranylgeranyl diphosphate. trans,trans-Farnesyl diphosphate + Isopentenyl diphosphate <=> Diphosphate + Geranylgeranyl diphosphate (R02061, EC 2.5.1.29). Catalysed by geranylgeranyl diphosphate synthase, type I: CPCIP5297_07280.

Further reactions
* Geranyl diphosphate + Isopentenyl diphosphate => 2-cis,6-trans-Farnesyl diphosphate. Geranyl diphosphate + Isopentenyl diphosphate <=> 2-cis,6-trans-Farnesyl diphosphate + Diphosphate (R08528, EC 2.5.1.68). Catalysed by short-chain Z-isoprenyl diphosphate synthase: CPCIP5297_03800.
* 1-Hydroxy-2-methyl-2-butenyl 4-diphosphate => Dimethylallyl diphosphate. Dimethylallyl diphosphate + 2 Oxidized ferredoxin + H2O <=> 1-Hydroxy-2-methyl-2-butenyl 4-diphosphate + 2 Reduced ferredoxin + 2 H+ (R08210, EC 1.17.7.4). Catalysed by 4-hydroxy-3-methylbut-2-en-1-yl diphosphate reductase: CPCIP5297_03885.
* trans,trans-Farnesyl diphosphate => di-trans,poly-cis-Undecaprenyl diphosphate. trans,trans-Farnesyl diphosphate + 8 Isopentenyl diphosphate <=> di-trans,poly-cis-Undecaprenyl diphosphate + 8 Diphosphate (R06447, EC 2.5.1.31). Catalysed by undecaprenyl diphosphate synthase: CPCIP5297_07790.

Compounds on the reference map, across all species
Pyruvate; Acetyl-CoA; D-Glyceraldehyde 3-phosphate; Isopentenyl diphosphate; Dimethylallyl diphosphate; Acetoacetyl-CoA; Geranyl diphosphate; Geranylgeranyl diphosphate; (S)-3-Hydroxy-3-methylglutaryl-CoA; (R)-Mevalonate; trans,trans-Farnesyl diphosphate; (R)-5-Phosphomevalonate; (2E,6E)-Farnesol; (R)-5-Diphosphomevalonate; all-trans-Hexaprenyl diphosphate; cis-1,4-Polyisoprene; 2-trans,6-trans-Farnesal; all-trans-Nonaprenyl diphosphate; all-trans-Octaprenyl diphosphate; all-trans-Heptaprenyl diphosphate; Protein C-terminal S-farnesyl-L-cysteine; di-trans,poly-cis-Undecaprenyl diphosphate; Protein C-terminal S-farnesyl-L-cysteine methyl ester; Phytyl diphosphate; ditrans,polycis-Polyprenyl diphosphate; Polyprenol; 2-C-Methyl-D-erythritol 4-phosphate; 4-(Cytidine 5'-diphospho)-2-C-methyl-D-erythritol; 2-Phospho-4-(cytidine 5'-diphospho)-2-C-methyl-D-erythritol; 1-Deoxy-D-xylulose 5-phosphate; 2-C-Methyl-D-erythritol 2,4-cyclodiphosphate; 1-Hydroxy-2-methyl-2-butenyl 4-diphosphate; Isoprene; 2-cis,6-trans-Farnesyl diphosphate; all-trans-Decaprenyl diphosphate; trans,octacis-Decaprenyl diphosphate; Farnesylcysteine; 2-cis,6-cis-Farnesyl diphosphate; tritrans,heptacis-Undecaprenyl diphosphate; trans,polycis-Polyprenyl diphosphate; S-Farnesyl protein; trans,trans-Farnesyl phosphate; Isopentenyl phosphate; (R)-Mevalonate 3-phosphate; (R)-Mevalonate 3,5-bisphosphate; trans-Anhydromevalonate 5-phosphate

Name of this pathway: Terpenoid backbone biosynthesis - Corynebacterium pseudotuberculosis CIP 52.97
KEGG pathway coi00900
Class: Metabolism > Metabolism of terpenoids and polyketides

Terpenoids, also known as isoprenoids, are a large class of natural products consisting of isoprene (C5) units. There are two biosynthetic pathways, the mevalonate pathway and the non-mevalonate pathway or the MEP/DOXP pathway, for the terpenoid building blocks: isopentenyl diphosphate (IPP) and dimethylallyl diphosphate (DMAPP). The action of prenyltransferases then generates higher-order building blocks: geranyl diphosphate (GPP), farsenyl diphosphate (FPP), and geranylgeranyl diphosphate (GGPP), which are the precursors of monoterpenoids (C10), sesquiterpenoids (C15), and diterpenoids (C20), respectively. Condensation of these building blocks gives rise to the precursors of sterols (C30) and carotenoids (C40). The MEP/DOXP pathway is absent in higher animals and fungi, but in green plants the MEP/DOXP and mevalonate pathways co-exist in separate cellular compartments. The MEP/DOXP pathway, operating in the plastids, is responsible for the formation of essential oil monoterpenes and linalyl acetate, some sesquiterpenes, diterpenes, and carotenoids and phytol. The mevalonate pathway, operating in the cytosol, gives rise to triterpenes, sterols, and most sesquiterpenes.

Modules complete in this genome
* C10-C20 isoprenoid biosynthesis, bacteria (M00364)
* C10-C20 isoprenoid biosynthesis, archaea (M00365)
* C5 isoprenoid biosynthesis, non-mevalonate pathway (M00096)

Related pathways
* Glycolysis / Gluconeogenesis; Ubiquinone and other terpenoid-quinone biosynthesis; Cysteine and methionine metabolism; Carotenoid biosynthesis
